Folate biosynthesis in Robiginitalea biformata HTCC2501
Subsystem of KBase model GCF_000024125.1, a genome-scale metabolic model of Robiginitalea biformata HTCC2501. It holds 16 reactions and 17 genes.
The model file names no subsystems; reactions are grouped by the subsystem or pathway that their identifiers have in BiGG, VMH, KEGG or MetaCyc, so a group may be only a fragment of its pathway.

1. 5,6,7,8-tetrahydrobiopterin:NAD+ oxidoreductase (rxn01313_c0), EC 1.5.1.34, 1.6.99.7
   NADH + H+ + Dihydrobiopterin ⇌ NAD + Tetrahydrobiopterin  (cytosol)
   Genes: RB2501_RS10615 and RB2501_RS07415 and RB2501_RS14585
   KEGG R01793

2. 5,6,7,8-tetrahydrobiopterin:NADP+ oxidoreductase (rxn01314_c0), EC 1.5.1.34
   NADPH + H+ + Dihydrobiopterin ⇌ NADP + Tetrahydrobiopterin  (cytosol)
   Genes: RB2501_RS10615 and RB2501_RS07415 and RB2501_RS14585
   KEGG R01794

3. chorismate:L-glutamine aminotransferase (rxn01257_c0), EC 2.6.1.85
   L-Glutamine + Chorismate ⇌ L-Glutamate + ADC  (cytosol)
   Genes: RB2501_RS14600 or RB2501_RS14600 or RB2501_RS10680
   KEGG R01716

4. 7,8-dihydropteroate:L-glutamate ligase (ADP-forming) (rxn01603_c0), EC 6.3.2.12, 6.3.2.17
   ATP + L-Glutamate + Dihydropteroate → ADP + Phosphate + H+ + Dihydrofolate  (cytosol)
   Genes: RB2501_RS05965
   KEGG R02237

5. Tetrahydrofolate:L-glutamate gamma-ligase (ADP-forming) (rxn00689_c0), EC 6.3.2.17
   ATP + L-Glutamate + Tetrahydrofolate → ADP + Phosphate + H+ + THF-L-glutamate  (cytosol)
   Genes: RB2501_RS05965
   KEGG R00942

6. 4-amino-4-deoxychorismate pyruvate-lyase (rxn03841_c0), EC 4.1.3.38
   ADC → Pyruvate + H+ + ABEE  (cytosol)
   Genes: RB2501_RS10050
   KEGG R05553

7. 2-amino-4-hydroxy-6-hydroxymethyl-7,8-dihydropteridine-diphosphate:4-aminobenzoate 2-amino-4-hydroxydihydropteridine-6-methenyltransferase (rxn02201_c0), EC 2.5.1.15
   ABEE + 2-Amino-4-hydroxy-6-hydroxymethyl-7-8-dihydropteridinediphosphate → PPi + H+ + Dihydropteroate  (cytosol)
   Genes: RB2501_RS07130
   KEGG R03067

8. 2-amino-4-hydroxy-6-hydroxymethyl-7,8-dihydropteridine:4-aminobenzoate 2-amino-4-hydroxydihydropteridine-6-methenyltransferase (rxn02200_c0), EC 2.5.1.15
   ABEE + 6-hydroxymethyl dihydropterin ⇌ H2O + Dihydropteroate  (cytosol)
   Genes: RB2501_RS07130
   KEGG R03066

9. GTP 8,9-hydrolase (rxn00302_c0), EC 3.5.4.16
   H2O + GTP → Formamidopyrimidine nucleoside triphosphate  (cytosol)
   Genes: RB2501_RS11685 and RB2501_RS07025 and RB2501_RS01270 and RB2501_RS15145
   KEGG R00428

10. formamidopyrimidine nucleoside triphosphate amidohydrolase (rxn03419_c0), EC 3.5.4.16
   H2O + Formamidopyrimidine nucleoside triphosphate ⇌ Formate + H+ + 2,5-Diaminopyrimidine nucleoside triphosphate  (cytosol)
   Genes: RB2501_RS11685 and RB2501_RS07025 and RB2501_RS01270 and RB2501_RS15145
   KEGG R05046

11. 2,5-Diaminopyrimidine nucleoside triphosphate mutase (rxn03421_c0), EC 3.5.4.16
   2,5-Diaminopyrimidine nucleoside triphosphate ⇌ 2,5-Diamino-6-(5'-triphosphoryl-3',4'-trihydroxy-2'-oxopentyl)- amino-4-oxopyrimidine  (cytosol)
   Genes: RB2501_RS11685 and RB2501_RS01270 and RB2501_RS07025 and RB2501_RS15145
   KEGG R05048

12. 2-Amino-4-hydroxy-6-(erythro-1,2,3-trihydroxypropyl) dihydropteridine triphosphate hydrolase (rxn03174_c0), EC 3.5.4.16
   2,5-Diamino-6-(5'-triphosphoryl-3',4'-trihydroxy-2'-oxopentyl)- amino-4-oxopyrimidine → H2O + 7,8-Dihydroneopterin 3'-triphosphate  (cytosol)
   Genes: RB2501_RS11685 and RB2501_RS01270 and RB2501_RS07025 and RB2501_RS15145
   KEGG R04639

13. 2-amino-4-hydroxy-6-(erythro-1,2,3-trihydroxypropyl) dihydropteridine triphosphate lyase (rxn02986_c0), EC 4.2.3.12
   7,8-Dihydroneopterin 3'-triphosphate ⇌ Triphosphate + 6-Pyruvoyltetrahydropterin  (cytosol)
   Genes: RB2501_RS14400
   KEGG R04286

14. 2-Amino-4-hydroxy-6-(erythro-1,2,3-trihydroxypropyl) dihydropteridine triphosphate phosphohydrolase (alkaline optimum) (rxn03167_c0), EC 3.1.3.1
   3 H2O + 7,8-Dihydroneopterin 3'-triphosphate → 3 Phosphate + 3 H+ + Dihydroneopterin  (cytosol)
   Genes: RB2501_RS06265 and RB2501_RS02075
   KEGG R04620

15. 2-amino-4-hydroxy-6-(D-erythro-1,2,3-trihydroxypropyl)-7,8-dihydropteridine glycolaldehyde-lyase (rxn02504_c0), EC 4.1.2.25
   Dihydroneopterin ⇌ Glycolaldehyde + 6-hydroxymethyl dihydropterin  (cytosol)
   Genes: RB2501_RS03485
   KEGG R03504

16. ATP:2-amino-4-hydroxy-6-hydroxymethyl-7,8-dihydropteridine 6'-pyrophosphotransferase (rxn02503_c0), EC 2.7.6.3
   ATP + 6-hydroxymethyl dihydropterin ⇌ AMP + H+ + 2-Amino-4-hydroxy-6-hydroxymethyl-7-8-dihydropteridinediphosphate  (cytosol)
   Genes: RB2501_RS00070
   KEGG R03503

Genes: RB2501_RS07130, RB2501_RS03485, RB2501_RS11685, RB2501_RS01270, RB2501_RS07025, RB2501_RS15145, RB2501_RS00070, RB2501_RS14400, RB2501_RS06265, RB2501_RS02075, RB2501_RS10615, RB2501_RS07415, RB2501_RS14585, RB2501_RS10050, RB2501_RS14600, RB2501_RS10680, RB2501_RS05965